Arginine and proline metabolism in Ruminococcus callidus ATCC 2776001
Subsystem of AGORA 1.03 Ruminococcus callidus ATCC 2776001, a genome-scale metabolic model of Ruminococcus callidus ATCC 2776001. It holds 17 reactions and 19 genes.

reaction | equation | compartment | EC | gene rule | PMID
1-Pyrroline-4-hydroxy-2-carboxylate aminohydrolase (decyclizing) | 1-Pyrroline-4-hydroxy-2-carboxylate + H2O + H+ <=> 2,5-Dioxopentanoate + Ammonium | cytosol | - | g.215865.CDS.2229 | -
acetylornithine transaminase | N(2)-acetyl-L-ornithine + 2-Oxoglutarate <=> 2-acetamido-5-oxopentanoate + L-glutamate(1-) | cytosol | 2.6.1.11 | g.215865.CDS.1185 | -
glutamate 5-kinase | ATP + L-glutamate(1-) => ADP + L-Glutamate 5-phosphate | cytosol | 2.7.2.11 | g.215865.CDS.2627 | -
Glutamate-5-semialdehyde dehydrogenase, reversible | L-Glutamate 5-phosphate + H+ + NADPH <=> L-Glutamate 5-semialdehyde + NADP+ + phosphate | cytosol | - | g.215865.CDS.2023 | -
ornithine transacetylase | N(2)-acetyl-L-ornithine + L-glutamate(1-) <=> N-acetyl-L-glutamate(2-) + Ornithine | cytosol | 2.3.1.35 | g.215865.CDS.1177 | -
acetylglutamate kinase | N-acetyl-L-glutamate(2-) + ATP => N-acetyl-L-gamma-glutamyl phosphate(3-) + ADP | cytosol | 2.7.2.8 | g.215865.CDS.1890 or g.215865.CDS.1890 | -
ornithine cyclodeaminase | Ornithine => Ammonium + L-proline | cytosol | 4.3.1.12 | g.215865.CDS.702 or g.215865.CDS.1673 | -
L-ProlineNADP+ 5-oxidoreductase | NADP+ + L-proline <=> 1-Pyrroline-5-carboxylate + 2 H+ + NADPH | cytosol | - | g.215865.CDS.2797 | -
L-ProlineNAD+ 5-Oxidoreductase | NAD+ + L-proline => 1-Pyrroline-5-carboxylate + 2 H+ + NADH | cytosol | 1.5.1.2, 1.5.99.8 | g.215865.CDS.2797 | -
Adenosylmethionine decarboxylase | S-Adenosyl-L-methionine + H+ <=> S-Adenosylmethioninamine + CO2 | cytosol | - | g.215865.CDS.623 | -
arginine decarboxylase | L-argininium(1+) + H+ => agmatinium(2+) + CO2 | cytosol | 4.1.1.19 | g.215865.CDS.1121 or g.215865.CDS.847 or g.215865.CDS.53 | -
Agmantine deiminase | agmatinium(2+) + H2O => N-Carbamoylputrescine + Ammonium | cytosol | - | g.215865.CDS.1380 | -
N-Carbamoylputrescine amidase | H2O + 2 H+ + N-Carbamoylputrescine => CO2 + Ammonium + Putrescine | cytosol | - | g.215865.CDS.1903 | -
L-Erythro-4-Hydroxyglutamate:2-Oxoglutarate Aminotransferase | 2-Oxoglutarate + erythro-4-hydroxy-L-glutamate(1-) => 4-hydroxy-2-oxoglutarate(2-) + L-glutamate(1-) | cytosol | 2.6.1.23 | g.215865.CDS.1013 or g.215865.CDS.120 | -
gamma-glutamyl-gamma aminobutyric acid dehydrogenase | gamma-glutamyl-gamma-butyraldehyde + H2O + NADP+ <=> gamma-glutamyl-gamma aminobutyric acid + 2 H+ + NADPH | cytosol | 1.2.1.- | g.215865.CDS.38 | -
Gamma-glutamyl-gamma aminobutyric acid dehydrogenase, NAD | gamma-glutamyl-gamma-butyraldehyde + H2O + NAD+ <=> gamma-glutamyl-gamma aminobutyric acid + 2 H+ + NADH | cytosol | - | g.215865.CDS.38 | -
methylthioadenosine nucleosidase | 5-Methylthioadenosine + H2O => 5-Methylthio-D-ribose + Adenine | cytosol | 3.2.2.16, 3.2.2.9 | g.215865.CDS.791 and g.215865.CDS.791 | -